De Novo Triacylglycerol Biosynthesis TG(16:0/20:3(8Z,11Z,14Z)/22:2(13Z,16Z)) (SMP0032806, PW033706)

Organism: Homo sapiens
Category: Metabolic

Steps:
1. NADH + Dihydroxyacetone phosphate + Hydrogen Ion => NAD + Glycerol 3-phosphate; catalyst: Glycerol-3-phosphate dehydrogenase [NAD(+)], cytoplasmic (GPD1)
2. Palmityl-CoA + Glycerol 3-phosphate => Coenzyme A + LPA(16:0/0:0); catalyst: Glycerol-3-phosphate acyltransferase 1, mitochondrial (GPAM)
3. Dihomo-gamma-Linolenoyl-CoA + LPA(16:0/0:0) => Coenzyme A + PA(16:0/20:3(8Z,11Z,14Z)); catalyst: 1-acyl-sn-glycerol-3-phosphate acyltransferase alpha (AGPAT1)
4. Water + PA(16:0/20:3(8Z,11Z,14Z)) => DG(16:0/20:3(8Z,11Z,14Z)/0:0) + Phosphate; catalyst: Phosphatidate phosphatase LPIN1 (LPIN1)
5. DG(16:0/20:3(8Z,11Z,14Z)/0:0) + Docosadienoyl-CoA => Coenzyme A + TG(16:0/20:3(8Z,11Z,14Z)/22:2(13Z,16Z)); catalyst: Diacylglycerol O-acyltransferase 1 (DGAT1)

Linked pathways:
Glycolysis via Dihydroxyacetone phosphate

Proteins:
Glycerol-3-phosphate acyltransferase 1, mitochondrial (GPAM, Q9HCL2); Glycerol-3-phosphate dehydrogenase [NAD(+)], cytoplasmic (GPD1, P21695); 1-acyl-sn-glycerol-3-phosphate acyltransferase alpha (AGPAT1, Q99943); Diacylglycerol O-acyltransferase 1 (DGAT1, O75907); Phosphatidate phosphatase LPIN1 (LPIN1, Q14693)

Metabolites:
Coenzyme A; DG(16:0/20:3(8Z,11Z,14Z)/0:0); Dihomo-gamma-Linolenoyl-CoA; Dihydroxyacetone phosphate; Docosadienoyl-CoA; Glycerol 3-phosphate; Hydrogen Ion; LPA(16:0/0:0); NAD; NADH; PA(16:0/20:3(8Z,11Z,14Z)); Palmityl-CoA; Phosphate; TG(16:0/20:3(8Z,11Z,14Z)/22:2(13Z,16Z)); Water

Summary:
A triglyceride (TG, triacylglycerol, TAG, or triacylglyceride) is an ester derived from glycerol and three fatty acids. Triglycerides are the main constituents of body fat in humans and other animals, as well as vegetable fat. They are also present in the blood to enable the bidirectional transference of adipose fat and blood glucose from the liver, and are a major component of human skin oils. (Wikipedia) De novo biosynthesis of triglycerides is also known as the phosphatidic acid pathway, and it is mainly associated with the liver and adipose tissue. All membrane-localized enzymes are coloured dark green in the image. First, dihydroxyacetone phosphate (or glycerone phosphate) from glycolysis is used by the cytosolic enzyme glycerol-3-phosphate dehydrogenase [NAD(+)] to synthesize sn-glycerol 3-phosphate. Second, the mitochondrial outer membrane enzyme glycerol-3-phosphate acyltransferase esterifies an acyl-group to the sn-1 position of sn-glycerol 3-phosphate to form 1-acyl-sn-glycerol 3-phosphate (lysophosphatidic acid or LPA). The next three steps are localized to the endoplasmic reticulum membrane. The enzyme 1-acyl-sn-glycerol-3-phosphate acyltransferase converts LPA into phosphatidic acid (1,2-diacyl-sn-glycerol 3-phosphate) by esterifying an acyl-group to the sn-2 position of the glycerol backbone. Next, magnesium-dependent phosphatidate phosphatase catalyzes the conversion of phosphatidic acid into diacylglycerol. Last, the enzyme diacylglycerol O-acyltransferase synthesizes triacylglycerol from diacylglycerol and a fatty acyl-CoA.

References:
PMID 18238778, PMID 21873652, PMID 16214399, PMID 8944226, PMID 24549054, PMID 7772607, PMID 14702039, PMID 17974005